One subsystem of Rhodopseudomonas_palustris_CGA009_SEED_model (yms-xjtu/gsmmv1), a genome-scale metabolic model of Rhodopseudomonas palustris CGA009: 13 reactions and 18 genes.
The model file names no subsystems; reactions are grouped by the subsystem or pathway that their identifiers have in BiGG, VMH, KEGG or MetaCyc, so a group may be only a fragment of its pathway.

1. rxn02885, EC 5.3.2.M1, 5.3.3.-
   2-Hydroxyhepta-2,4-dienedioate => 2-Oxohept-3-enedioate  (cytosol_0)
   Genes: TX73_RS19200 or TX73_RS09920 or TX73_RS22570

2. rxn01203, EC 4.1.2.-
   2,4-Dihydroxyhept-2-enedioate => Pyruvate + 4-Oxobutanoate  (cytosol_0)
   Genes: TX73_RS19165

3. Homogentisate:oxygen 1,2-oxidoreductase (decyclizing), EC 1.13.11.5
   O2 + Homogentisate => H+ + 4-Maleylacetoacetate  (cytosol_0)
   Genes: TX73_RS23895

4. 4-Maleylacetoacetate cis-trans-isomerase, EC 5.2.1.2
   4-Maleylacetoacetate <=> Fumarylacetoacetate  (cytosol_0)
   Genes: unknown gene

5. 4 fumarylacetoacetate fumarylhydrolase, EC 3.7.1.2
   H2O + Fumarylacetoacetate => H+ + Fumarate + Acetoacetate  (cytosol_0)
   Genes: unknown gene

6. 3-Maleylpyruvate cis-trans-isomerase, EC 5.2.1.2, 5.2.1.4
   Maleylpyruvate <=> 3-Fumarylpyruvate  (cytosol_0)
   Genes: TX73_RS12975

7. 3,4-Dihydroxyphenylacetate:oxygen 2,3-oxidoreductase (decyclizing), EC 1.13.11.15
   O2 + Homoprotocatechuate => H+ + 5-Carboxymethyl-2-hydroxymuconic semialdehyde  (cytosol_0)
   Genes: (TX73_RS08490 or TX73_RS19195) or (TX73_RS19195 or TX73_RS08490)

8. 5-carboxymethyl-2-hydroxymuconic-semialdehyde:NAD+ oxidoreductase, EC 1.1.1.312, 1.2.1.45, 1.2.1.60
   H2O + NAD + 5-Carboxymethyl-2-hydroxymuconic semialdehyde <=> NADH + 2 H+ + 5-Carboxymethyl-2-hydroxymuconate  (cytosol_0)
   Genes: TX73_RS19190

9. 5 Carboxymethyl 2 hydroxymuconate delta2 delta4 2 oxo delta3 isomerase, EC 5.3.3.10
   5-Carboxymethyl-2-hydroxymuconate <=> 5-Carboxy-2-oxohept-3-enedioate  (cytosol_0)
   Genes: unknown gene

10. L tyrosine carboxy lyase tyramine forming, EC 4.1.1.25, 4.1.1.28
   H+ + L-Tyrosine => CO2 + Tyramine  (cytosol_0)
   Genes: TX73_RS09040

11. rxn02883, EC 4.2.1.-
   2,4-Dihydroxyhept-2-enedioate => H2O + 2-Oxohept-3-enedioate  (cytosol_0)
   Genes: TX73_RS19180

12. 3-Hydroxy-L-tyrosine carboxy-lyase, EC 4.1.1.25, 4.1.1.28
   H+ + L-Dopa => CO2 + Dopamine  (cytosol_0)
   Genes: TX73_RS09040

13. 3,4-Dihydroxyphenylethyleneglycol:NAD+ oxidoreductase, EC 1.1.1.1
   NAD + 3,4-Dihydroxyphenylethyleneglycol <=> NADH + H+ + 3,4-Dihydroxymandelaldehyde  (cytosol_0)
   Genes: TX73_RS05405 or TX73_RS23790 or TX73_RS06155 or TX73_RS18665 or TX73_RS01935 or TX73_RS03480 or TX73_RS16265

Genes: TX73_RS19200, TX73_RS09920, TX73_RS22570, TX73_RS19165, TX73_RS23895, TX73_RS12975, TX73_RS08490, TX73_RS19195, TX73_RS19190, TX73_RS09040, TX73_RS19180, TX73_RS05405, TX73_RS23790, TX73_RS06155, TX73_RS18665, TX73_RS01935, TX73_RS03480, TX73_RS16265

Subsystem: Tyrosine metabolism